One subsystem of EMBL GEMs Leuconostoc citreum KM20, a genome-scale metabolic model of Leuconostoc citreum KM20: 11 reactions and 11 genes.
The model file names no subsystems; reactions are grouped by the subsystem or pathway that their identifiers have in BiGG, VMH, KEGG or MetaCyc, so a group may be only a fragment of its pathway.

1. Calcium transport via ABC system, EC 3.6.3.8
   ATP [cytosol] + H2O [cytosol] + Calcium [extracellular space] → ADP [cytosol] + Calcium [cytosol] + H+ [cytosol] + Phosphate [cytosol]
   Genes: WP_012305393.1

2. Cytochrome oxidase bd (ubiquinol-8: 2 protons) (periplasm)
   2 H+ [cytosol] + 0.5 O2 [cytosol] + Ubiquinol-8 [cytosol] → H2O [cytosol] + Ubiquinone-8 [cytosol] + 2 H+ [periplasm]

3. D-lactate dehydrogenase
   D-Lactate + Ubiquinone-8 → Pyruvate + Ubiquinol-8  (cytosol)
   Genes: WP_004902775.1

4. NADPH Quinone Reductase (Ubiquinone-8)
   H+ + NADPH + Ubiquinone-8 → NADP+ + Ubiquinol-8  (cytosol)
   Genes: WP_004906668.1 or WP_004908487.1

5. NADPH Quinone Reductase (2-Demethylmenaquinone-8)
   2-Demethylmenaquinone 8 + H+ + NADPH → 2-Demethylmenaquinol 8 + NADP+  (cytosol)
   Genes: WP_004906668.1

6. QRr
   H+ + NADPH + Ubiquinone → NADP+ + Ubiquinol  (cytosol)
   Genes: WP_004909378.1

7. Succinate dehyrdogenase
   FADH2 + Ubiquinone-8 → FAD + Ubiquinol-8  (cytosol)

8. Tetrathionate Dehydrogenase ubiquinone 8  periplasm
   Ubiquinol-8 [cytosol] + Tetrathionate [periplasm] → Ubiquinone-8 [cytosol] + 2 H+ [periplasm] + 2 Thiosulfate [periplasm]

9. Thiosulfate Dehydrogenase menaquinone 8  periplasm
   Menaquinol 8 [cytosol] + 2 H+ [periplasm] + Thiosulfate [periplasm] → 2 H+ [cytosol] + Menaquinone 8 [cytosol] + Hydrogen sulfide [periplasm] + Sulfite [periplasm]

10. NADPH Quinone Reductase (Menaquinone-8)
   H+ + Menaquinone 8 + NADPH → Menaquinol 8 + NADP+  (cytosol)
   Genes: WP_004906668.1

11. Thioredoxin reductase (NADPH), EC 1.8.1.9
   H+ + NADPH + Oxidized thioredoxin → NADP+ + Reduced thioredoxin  (cytosol)
   Genes: WP_004901935.1 or FGL72_RS00430 [WP_004905475_1] or WP_004909109.1 or WP_012304810.1 or WP_012304811.1 or WP_012305050.1

Subsystem: Oxidative Phosphorylation